One subsystem of CS_bin_14_pep (JianfengLiu1/Biohydrogen_GEMs_iMeta), a genome-scale metabolic model of an organism or community that the file does not name: 3 reactions and 1 gene.
The model file names no subsystems; reactions are grouped by the subsystem or pathway that their identifiers have in BiGG, VMH, KEGG or MetaCyc, so a group may be only a fragment of its pathway.

1. Carbamate kinase, EC 2.7.2.2
   ATP + CO2 + Ammonium <-> ADP + Carbamoyl phosphate + 2 H+  (cytosol)

2. Glycine cleavage system, cytosol, EC 1.4.4.2, 1.8.1.4, 2.1.2.10
   CO2 + 5,10-Methylenetetrahydrofolate + NADH + Ammonium -> Glycine + NAD+ + 5,6,7,8-Tetrahydrofolate  (cytosol)

3. NADH:flavorubredoxin oxidoreductase, EC 1.7.1.14
   H+ + NADH + 2 Nitric oxide -> H2O + Nitrous oxide + NAD+  (cytosol)
   Genes: CS_bin_14_GM000295

Subsystem: Nitrogen metabolism